menaquinol-10 biosynthesis in an organism or community that the file does not name
Subsystem of L_lactis_310 (DriesClose/Validation-PaRMMoSaHN), a genome-scale metabolic model of an organism or community that the file does not name. It holds 3 reactions and 1 gene.

1. rxn04674, EC 2.1.1.163
   S-Adenosyl-L-methionine + Demethylphylloquinone → H+ + S-Adenosyl-homocysteine + Vitamin K1  (cytosol)
   Genes: MAHDIM_09405

2. S-adenosylmethione:2-demthylmenaquinole methyltransferase (menaquinone 8), EC 2.1.1.163
   S-Adenosyl-L-methionine + 2-Demethylmenaquinol 8 → H+ + S-Adenosyl-homocysteine + Menaquinol 8  (cytosol)
   Genes: MAHDIM_09405

3. RXN-9220, EC 2.1.1.163
   S-Adenosyl-L-methionine + 2-[(2E,6E,10E,14E,18E)-3,7,11,15,19,23-hexamethyltetracosa-2,6,10,14,18,22-hexaen-1-yl]naphthalene-1,4-diol → H+ + S-Adenosyl-homocysteine + Menaquinol6  (cytosol)
   Genes: MAHDIM_09405